Cholesterol metabolism in Acinetobacter baumannii ABNIH3
Subsystem of AGORA2 Acinetobacter baumannii ABNIH3, a genome-scale metabolic model of Acinetobacter baumannii ABNIH3, version 2.01. It holds 3 reactions and 2 genes.

reaction | equation | compartment | EC | gene rule | PMID
DMATT: Dimethylallyltranstransferase | Dimethylallyl diphosphate + Isopentenyl diphosphate → Geranyl diphosphate + Diphosphate | cytosol | 2.5.1.1 | unknown gene and ABNIH3_RS22705 and unknown genes | -
GRTT: Geranyltranstransferase | Geranyl diphosphate + Isopentenyl diphosphate → Farnesyl diphosphate + Diphosphate | cytosol | 2.5.1.10 | unknown gene and ABNIH3_RS22705 and unknown genes | -
FT: Farnesyltranstransferase (Trans, Trans, Cis-Geranylgeranyl Diphosphate-Generating) | Farnesyl diphosphate + Isopentenyl diphosphate → Diphosphate + trans,trans,cis-Geranylgeranyl diphosphate | cytosol | 2.5.1.- | ABNIH3_RS29140 | -

Genes: ABNIH3_RS22705, ABNIH3_RS29140